Cardiolipin Biosynthesis CL(18:2(9Z,12Z)/18:4(6Z,9Z,12Z,15Z)/20:4(5Z,8Z,11Z,14Z)/16:1(9Z)) (SMP0243860)

Organism: Homo sapiens
Category: Metabolite Pathway / Metabolic

Summary:
Cardiolipin (CL) is an important component of the inner mitochondrial membrane where it constitutes about 20% of the total lipid composition. It is essential for the optimal function of numerous enzymes that are involved in mitochondrial energy metabolism (Wikipedia). Cardiolipin biosynthesis occurs mainly in the mitochondria, but there also exists an alternative synthesis route for CDP-diacylglycerol that takes place in the endoplasmic reticulum. This second route may supplement this pathway. All membrane-localized enzymes are coloured dark green in the image. First, dihydroxyacetone phosphate (or glycerone phosphate) from glycolysis is used by the cytosolic enzyme glycerol-3-phosphate dehydrogenase [NAD(+)] to synthesize sn-glycerol 3-phosphate. Second, the mitochondrial outer membrane enzyme glycerol-3-phosphate acyltransferase esterifies an acyl-group to the sn-1 position of sn-glycerol 3-phosphate to form 1-acyl-sn-glycerol 3-phosphate (lysophosphatidic acid or LPA). Third, the enzyme 1-acyl-sn-glycerol-3-phosphate acyltransferase converts LPA into phosphatidic acid (PA or 1,2-diacyl-sn-glycerol 3-phosphate) by esterifying an acyl-group to the sn-2 position of the glycerol backbone. PA is then transferred to the inner mitochondrial membrane to continue cardiolipin synthesis. Fourth, magnesium-dependent phosphatidate cytidylyltransferase catalyzes the conversion of PA into CDP-diacylglycerol. Fifth, CDP-diacylglycerol--glycerol-3-phosphate 3-phosphatidyltransferase synthesizes phosphatidylglycerophosphate (PGP). Sixth, phosphatidylglycerophosphatase and protein-tyrosine phosphatase dephosphorylates PGP to form phosphatidylglycerol (PG). Last, cardiolipin synthase catalyzes the synthesis of cardiolipin by transferring a phosphatidyl group from a second CDP-diacylglycerol to PG. It requires a divalent metal cation cofactor.

Reactions among these elements:
1. Dihydroxyacetone phosphate + NADH => Glycerol 3-phosphate + NAD; enzyme: Glycerol-3-phosphate dehydrogenase [NAD(+)], cytoplasmic (GPD1)
2. Linoleoyl-CoA + Glycerol 3-phosphate => Coenzyme A + LysoPA(18:2(9Z,12Z)/0:0); enzyme: Glycerol-3-phosphate acyltransferase (GPAM), glycerol-3-phosphate acyltransferase
3. LysoPA(18:2(9Z,12Z)/0:0) + Stearidonoyl-CoA => Coenzyme A + PA(18:2(9Z,12Z)/18:4(6Z,9Z,12Z,15Z)); enzyme: 1-Acyl-sn-glycerol-3-phosphate acyltransferase epsilon

Proteins:
Glycerol-3-phosphate dehydrogenase [NAD(+)], cytoplasmic (GPD1, P21695); 1-Acyl-sn-glycerol-3-phosphate acyltransferase epsilon (AGPAT5, Q9NUQ2); Phosphatidate cytidylyltransferase 2 (CDS2, O95674); CDP-diacylglycerol--glycerol-3-phosphate 3-phosphatidyltransferase, mitochondrial (PGS1, Q32NB8); Phosphatidylglycerophosphatase and protein-tyrosine phosphatase 1 (PTPMT1, Q8WUK0); Cardiolipin synthase (CRLS1, Q9UJA2); Glycerol-3-phosphate acyltransferase

Genes in the diagram:
GPAM

Metabolites:
CDP-DG(20:4(5Z,8Z,11Z,14Z)/16:1(9Z)); Coenzyme A; Cytidine monophosphate; Cytidine triphosphate; Dihydroxyacetone phosphate; Glycerol 3-phosphate; Hydrogen Ion; Linoleoyl-CoA; LysoPA(18:2(9Z,12Z)/0:0); NAD; NADH; PA(18:2(9Z,12Z)/18:4(6Z,9Z,12Z,15Z)); PG(16:0/16:0); Phosphate; Pyrophosphate; Stearidonoyl-CoA; Water

References:
PMID 16678169, PMID 21173190, PMID 22409430, PMID 18238778, PMID 16460752, PMID 24549054, PMID 7772607, PMID 14702039, PMID 17974005